Path2Models BMID000000140774: Carbon fixation in photosynthetic organisms
Organism: Enterobacter cloacae subsp. cloacae (strain ATCC 13047 / DSM 30054 / NBRC 13535 / NCDC 279-56)
20 reactions and 29 genes.
The model assigns no subsystems; reactions are grouped by the KEGG pathway of their KEGG reaction, so a group may be only a fragment of its pathway. Arrows are two-way because the pipeline did not curate directions.

- D-fructofuranose 1,6-bisphosphate(4-) ⇌ D-glyceraldehyde 3-phosphate + glycerone phosphate in the intracellular. D-fructose-1,6-bisphosphate D-glyceraldehyde-3-phosphate-lyase (glycerone-phosphate-forming) (EC 4.1.2.13), encoded by ECL_00340 or ECL_03410 or ECL_04245. KEGG R01068, R01070.
- H(+) + NADH(2-) + 3-phosphonato-D-glyceroyl phosphate(4-) ⇌ D-glyceraldehyde 3-phosphate + NAD(+) + phosphate in the intracellular. D-glyceraldehyde-3-phosphate:NAD+ oxidoreductase (phosphorylating) (EC 1.2.1.12, 1.2.1.13, 1.2.1.59), encoded by ECL_01526 or ECL_02081 or ECL_02470. KEGG R01061.
- glycerone phosphate ⇌ D-glyceraldehyde 3-phosphate in the intracellular. D-glyceraldehyde-3-phosphate aldose-ketose-isomerase (EC 5.3.1.1), encoded by ECL_05057. KEGG R01015.
- sedoheptulose 7-phosphate(2-) + D-glyceraldehyde 3-phosphate ⇌ D-xylulose 5-phosphate(2-) + D-ribose 5-phosphate in the intracellular. Sedoheptulose-7-phosphate:D-glyceraldehyde-3-phosphate glycolaldehyde transferase (EC 2.2.1.1), encoded by ECL_03642 or ECL_03643 or ECL_03762 or ECL_03992 or ECL_03993 or ECL_04248. KEGG R01641.
- D-ribulose 5-phosphate(2-) ⇌ D-ribose 5-phosphate in the intracellular. D-ribose-5-phosphate aldose-ketose-isomerase (EC 5.3.1.20, 5.3.1.6), encoded by ECL_04240. KEGG R01056.
- D-xylulose 5-phosphate(2-) ⇌ D-ribulose 5-phosphate(2-) in the intracellular. D-Ribulose-5-phosphate 3-epimerase (EC 5.1.3.1), encoded by ECL_04748. KEGG R01529.
- H(+) + D-ribulose 1,5-bisphosphate(4-) + ADP ⇌ D-ribulose 5-phosphate(2-) + ATP in the intracellular. ATP:D-ribulose-5-phosphate 1-phosphotransferase (EC 2.7.1.19), encoded by ECL_04731. KEGG R01523.
- D-xylulose 5-phosphate(2-) + D-erythrose 4-phosphate(2-) ⇌ D-glyceraldehyde 3-phosphate + beta-D-fructofuranose 6-phosphate(2-) in the intracellular. D-Fructose 6-phosphate:D-glyceraldehyde-3-phosphate glycolaldehyde transferase (EC 2.2.1.1), encoded by ECL_03642 or ECL_03643 or ECL_03762 or ECL_03992 or ECL_03993 or ECL_04248. KEGG R01067, R01830.
- H(+) + 3-phosphonato-D-glyceroyl phosphate(4-) + NADPH ⇌ NADP(+) + D-glyceraldehyde 3-phosphate + phosphate in the intracellular. D-glyceraldehyde-3-phosphate:NADP+ oxidoreductase (phosphorylating) (EC 1.2.1.13, 1.2.1.59), encoded by ECL_01526 or ECL_02081 or ECL_02470. KEGG R01063.
- CO(2) + pyruvate + NADPH ⇌ NADP(+) + (S)-malate in the intracellular. (S)-Malate:NADP+ oxidoreductase(oxaloacetate-decarboxylating) (EC 1.1.1.38, 1.1.1.39, 1.1.1.40, 4.1.1.3), encoded by ECL_03760. KEGG R00216.
- H(+) + NADH(2-) + oxaloacetate ⇌ NAD(+) + (S)-malate in the intracellular. (S)-malate:NAD+ oxidoreductase (EC 1.1.1.299, 1.1.1.37, 1.1.1.38), encoded by ECL_04617. KEGG R00342.
- NAD(+) + (S)-malate ⇌ NADH(2-) + CO(2) + pyruvate in the intracellular. (S)-malate:NAD+ oxidoreductase (decarboxylating) (EC 1.1.1.38, 1.1.1.39, 1.1.1.40, 4.1.1.3), encoded by ECL_01882 or ECL_01910 or ECL_03760. KEGG R00214.
- CO(2) + ADP + phosphoenolpyruvate ⇌ ATP + oxaloacetate in the intracellular. ATP:oxaloacetate carboxy-lyase (transphosphorylating;phosphoenolpyruvate-forming) (EC 4.1.1.49), encoded by ECL_04766 or ECL_05032. KEGG R00341.
- oxaloacetate + L-glutamate ⇌ 2-oxoglutarate + L-aspartate(1-) in the intracellular. L-Aspartate:2-oxoglutarate aminotransferase (EC 2.6.1.1), encoded by ECL_02725 or ECL_03634. KEGG R00355.
- pyruvate + L-glutamate ⇌ 2-oxoglutarate + L-alanine zwitterion in the intracellular. L-Alanine:2-oxoglutarate aminotransferase (EC 2.6.1.2), encoded by ECL_03634 or ECL_02725. KEGG R00258.
- H(+) + oxaloacetate + phosphate ⇌ CO(2) + H2O + phosphoenolpyruvate in the intracellular. phosphate:oxaloacetate carboxy-lyase (adding phosphate;phosphoenolpyruvate-forming) (EC 4.1.1.31), encoded by ECL_05032 or ECL_04766. KEGG R00345.
- H(+) + oxaloacetate + NADPH ⇌ NADP(+) + (S)-malate in the intracellular. (S)-malate:NADP+ oxidoreductase (EC 1.1.1.299, 1.1.1.82), encoded by ECL_04617. KEGG R00343.
- H2O + D-fructofuranose 1,6-bisphosphate(4-) ⇌ beta-D-fructofuranose 6-phosphate(2-) + phosphate in the intracellular. D-Fructose-1,6-bisphosphate 1-phosphohydrolase (EC 3.1.3.11), encoded by ECL_00637 or ECL_05052 or ECL_02424 or ECL_05061. KEGG R00762, R04780.
- D-erythrose 4-phosphate(2-) + glycerone phosphate ⇌ sedoheptulose 1,7-bisphosphate(4-) in the intracellular. Sedoheptulose 1,7-bisphosphate D-glyceraldehyde-3-phosphate-lyase (EC 4.1.2.-, 4.1.2.13), encoded by ECL_00340 or ECL_03410 or ECL_04245. KEGG R01829.
- 3-phosphonato-D-glyceroyl phosphate(4-) + ADP ⇌ 3-phospho-D-glycerate + ATP in the intracellular. ATP:3-phospho-D-glycerate 1-phosphotransferase (EC 2.7.2.3), encoded by ECL_04246. KEGG R01512.